L_lactis_3A (DriesClose/Validation-PaRMMoSaHN): S-adenosyl-L-methionine cycle II
Organism: an organism or community that the file does not name
4 reactions and 2 genes.

- Homocysteine + 5-Methyltetrahydropteroyltri-L-glutamate => L-Methionine + Tetrahydropteroyltri-L-glutamate in the cytosol. 5-Methyltetrahydropteroyltri-L-glutamate:L-homocysteine S-methyltransferase (EC 2.1.1.14), encoded by EABAIN_06750. KEGG R04405; MetaNetX MNXR101555.
- H2O + ATP + L-Methionine => PPi + Phosphate + H+ + S-Adenosyl-L-methionine in the cytosol. ATP:L-methionine S-adenosyltransferase (EC 2.5.1.6, 2.4.2.13), encoded by EABAIN_10630. KEGG R00177; MetaNetX MNXR101407.
- 5-Methyltetrahydropteroyltri-L-glutamate + Selenohomocysteine <=> Tetrahydropteroyltri-L-glutamate + Selenomethionine in the cytosol. 5-methyltetrahydropteroyltri-L-glutamate:L-selenohomocysteine Se-methyltransferase (EC 2.1.1.14), encoded by EABAIN_06750.
- H2O + ATP + Selenomethionine => PPi + Phosphate + H+ + Se-Adenosylselenomethionine in the cytosol. ATP:L-selenomethione S-adenosyltransferase (EC 2.5.1.6, 2.4.2.13), encoded by EABAIN_10630. KEGG R04771; MetaNetX MNXR104321.